Thiamine metabolism in Levilactobacillus brevis
Subsystem of Lactobacillus brevis strain NPS-QW-145 (Tjmoutinho/Lactobacillus), a genome-scale metabolic model of Levilactobacillus brevis. It holds 7 reactions and 8 genes.
The model file names no subsystems; reactions are grouped by the subsystem or pathway that their identifiers have in BiGG, VMH, KEGG or MetaCyc, so a group may be only a fragment of its pathway.

- ATP + Thiamin <-> AMP + TPP + H+ in the cytosol. ATP:thiamine diphosphotransferase (EC 2.7.6.2), encoded by 1580__SBML_DOTBSBML_DOT__peg_._1323.
- ATP + H+ + Thiamine phosphate <-> ADP + TPP in the cytosol. ATP:thiamin-phosphate phosphotransferase (EC 2.7.4.16), encoded by 1580__SBML_DOTBSBML_DOT__peg_._1423.
- H2O + Thiamin -> H+ + Toxopyrimidine + 4-Methyl-5--2-hydroxyethyl-thiazole in the cytosol. Thiamin hydrolase (EC 3.5.99.2), encoded by 1580__SBML_DOTBSBML_DOT__peg_._2196 or 1580__SBML_DOTBSBML_DOT__peg_._1010.
- ATP + Toxopyrimidine <-> ADP + H+ + 4-Amino-5-phosphomethyl-2-methylpyrimidine in the cytosol. ATP:4-amino-5-hydroxymethyl-2-methylpyrimidine 5-phosphotransferase (EC 2.7.1.49), encoded by 1580__SBML_DOTBSBML_DOT__peg_._2296 or 1580__SBML_DOTBSBML_DOT__peg_._2469.
- ATP + H+ + 4-Amino-5-phosphomethyl-2-methylpyrimidine <-> ADP + 4-Amino-2-methyl-5-diphosphomethylpyrimidine in the cytosol. ATP:4-amino-2-methyl-5-phosphomethylpyrimidine phosphotransferase (EC 2.7.4.7), encoded by 1580__SBML_DOTBSBML_DOT__peg_._2296 or 1580__SBML_DOTBSBML_DOT__peg_._2469.
- 4-Methyl-5--2-phosphoethyl-thiazole + 4-Amino-2-methyl-5-diphosphomethylpyrimidine <-> PPi + Thiamine phosphate in the cytosol. 2-methyl-4-amino-5-hydroxymethylpyrimidine-diphosphate:4-methyl-5-(2-phosphoethyl)-thiazole 2-methyl-4-aminopyridine-5-methenyltransferase (EC 2.5.1.3), encoded by 1580__SBML_DOTBSBML_DOT__peg_._2468.
- ATP + 4-Methyl-5--2-hydroxyethyl-thiazole <-> ADP + H+ + 4-Methyl-5--2-phosphoethyl-thiazole in the cytosol. ATP:4-methyl-5-(2-hydroxyethyl)-thiazole 2-phosphotransferase (EC 2.7.1.50), encoded by 1580__SBML_DOTBSBML_DOT__peg_._2470.